One subsystem of phaeogem Ectocarpus sp3 FEMALE, a genome-scale metabolic model of Ectocarpus: 3 reactions and 7 genes.

1. 4-Coumarate:CoA ligase (AMP-forming)
   4-coumarate + CoA + ATP → (E)-4-coumaroyl-CoA + AMP + diphosphate  (cytosol)
   Genes: Ecto_sp3_F_contig7106_15203_1

2. rxn01178
   3 H+ + 3 malonyl-CoA + (E)-4-coumaroyl-CoA → naringenin chalcone + 3 CO2 + 4 CoA  (cytosol)
   Genes: (Ecto_sp3_F_contig4234_11181_1 and Ecto_sp3_F_contig1021_284_1 and Ecto_sp3_F_contig11140_1010_1) or (Ecto_sp3_F_contig1021_284_1) or (Ecto_sp3_F_contig11140_1010_1) or (Ecto_sp3_F_contig4234_11181_1) or (Ecto_sp3_F_contig4234_11181_1 and Ecto_sp3_F_contig1021_284_1)

3. Naringenin chalcone isomerase
   naringenin chalcone → (2S)-naringenin  (cytosol)
   Genes: (Ecto_sp3_F_contig5490_13229_1) or (Ecto_sp3_F_contig5490_13229_1 and Ecto_sp3_F_contig2222_6714_1) or (Ecto_sp3_F_contig2222_6714_1) or (Ecto_sp3_F_contig705_15145_1)

Genes: Ecto_sp3_F_contig7106_15203_1, Ecto_sp3_F_contig5490_13229_1, Ecto_sp3_F_contig2222_6714_1, Ecto_sp3_F_contig705_15145_1, Ecto_sp3_F_contig4234_11181_1, Ecto_sp3_F_contig1021_284_1, Ecto_sp3_F_contig11140_1010_1

Subsystem: flavonoid biosynthesis